1947574.0 (lanl/friendlyNets): Fructose and mannose metabolism
Organism: Succinatimonas sp. UBA6849
3 reactions and 4 genes.
The model file names no subsystems; reactions are grouped by the subsystem or pathway that their identifiers have in BiGG, VMH, KEGG or MetaCyc, so a group may be only a fragment of its pathway.

1. D-Fructose 1-phosphate D-glyceraldehyde-3-phosphate-lyase (rxn01870_c0), EC 4.1.2.13
   D-fructose-1-phosphate <-> D-Glyceraldehyde + Glycerone-phosphate  (cytosol)
   Genes: MCI6345771.1

2. D-Mannose 6-phosphate 1,6-phosphomutase (rxn01329_c0), EC 5.4.2.8
   D-mannose-6-phosphate <-> D-Mannose1-phosphate  (cytosol)
   Genes: MCI6344786.1 or MCI6344787.1 or MCI6344783.1

3. D-mannose-6-phosphate aldose-ketose-isomerase (rxn15270_c0), EC 5.3.1.8
   D-mannose-6-phosphate -> 6-O-phosphonato-beta-D-fructofuranose  (cytosol)